One subsystem of 717960.3 (emmamglass/PATHGENN), a genome-scale metabolic model of Faecalitalea cylindroides T2-87: 12 reactions and 10 genes.
The model file names no subsystems; reactions are grouped by the subsystem or pathway that their identifiers have in BiGG, VMH, KEGG or MetaCyc, so a group may be only a fragment of its pathway.
The model names genes by KEGG entries, such as euc:EC1_15120. These are probably homologs, not this organism's own genes.

1. Acetolactate Synthase, EC 2.2.1.6
   2 Pyruvate + H+ → ALCTT + CO2  (cytosol)
   Genes: euc:EC1_15120 or fro:AALO17_23770

2. 2,3-Dihydroxy-3-Methylbutanoate:Nadp+ Oxidoreductase (Isomerizing), EC 1.1.1.86
   NADPH + H+ + ALCTT ⇌ NADP + 2,3-Dihydroxy-isovalerate  (cytosol)
   Genes: euc:EC1_15110

3. 2,3-Dihydroxy-3-methylbutanoate hydro-lyase, EC 4.2.1.9
   2,3-Dihydroxy-isovalerate → H2O + 3-Methyl-2-oxobutanoate  (cytosol)
   Genes: euc:EC1_15100

4. 3-CH3-2-OXOBUTANOATE-OH-CH3-XFER-RXN, EC 2.1.2.11
   H2O + 3-Methyl-2-oxobutanoate + 5-10-Methylenetetrahydrofolate ⇌ 2-Dehydropantoate + Tetrahydrofolate  (cytosol)
   Genes: euc:EC1_20070

5. ATP:pantothenate 4'-phosphotransferase, EC 2.7.1.33, 2.7.1.34
   Pantetheine + ATP ⇌ Phosphopantetheine + ADP + H+  (cytosol)
   Genes: euc:EC1_07990

6. ATP:pantetheine-4'-phosphate adenylyltransferase, EC 2.7.7.3
   ATP + Phosphopantetheine → PPi + Dephospho-CoA  (cytosol)

7. Dephospho-Coa Kinase, EC 2.7.1.24
   Dephospho-CoA + ATP → CoA + ADP + H+  (cytosol)
   Genes: jte:ASJ30_08405 or euc:EC1_00340

8. ATP:pantothenate 4'-phosphotransferase, EC 2.7.1.33
   PAN + ATP ⇌ ADP + H+ + 4-phosphopantothenate  (cytosol)
   Genes: euc:EC1_07990

9. (R)-4'-Phosphopantothenate:L-Cysteine Ligase, EC 6.3.2.5
   4-phosphopantothenate + CTP + L-Cysteine → PPi + CMP + 2 H+ + (R)-4'-Phosphopantothenoyl-L-cysteine  (cytosol)
   Genes: euc:EC1_07980

10. N-[(R)-4'-Phosphopantothenoyl]-L-cysteine carboxy-lyase, EC 4.1.1.36
   (R)-4'-Phosphopantothenoyl-L-cysteine + H+ → Phosphopantetheine + CO2  (cytosol)
   Genes: euc:EC1_07980

11. ATP:pantothenate 4'-phosphotransferase, EC 2.7.1.33
   N-Pantothenoylcysteine + ATP ⇌ ADP + H+ + (R)-4'-Phosphopantothenoyl-L-cysteine  (cytosol)
   Genes: euc:EC1_07990

12. CoA:apo-[acyl-carrier-protein] pantetheinephosphotransferase, EC 2.7.8.-, 2.7.8.7
   apo-ACP + CoA ⇌ Adenosine 3-5-bisphosphate + ACP  (cytosol)
   Genes: euc:EC1_01240

Subsystem: Pantothenate and CoA biosynthesis